A KEGG organism pathway
Organism: Chromohalobacter israelensis (Prokaryotes > Bacteria > other Gammaproteobacteria > Chromohalobacter) (part 1 of 2)
Genes are placed on KEGG's reference pathway by orthology. The organism may not use every step.

[Reaction sequence 1]
1) Pyruvate <=> (S)-2-Acetolactate. (S)-2-Acetolactate + CO2 <=> 2 Pyruvate (R00226, EC 2.2.1.6). Catalysed by acetolactate synthase I/II/III large subunit: Csal_0143, Csal_0501, Csal_0538, Csal_2840; acetolactate synthase I/III small subunit: Csal_0502.
2) (S)-2-Acetolactate <=> 3-Hydroxy-3-methyl-2-oxobutanoic acid (R05071, EC 1.1.1.86). Catalysed by ketol-acid reductoisomerase: Csal_0504.
3) 3-Hydroxy-3-methyl-2-oxobutanoic acid <=> (R)-2,3-Dihydroxy-3-methylbutanoate. (R)-2,3-Dihydroxy-3-methylbutanoate + NADP+ <=> 3-Hydroxy-3-methyl-2-oxobutanoic acid + NADPH + H+ (R04440, EC 1.1.1.86). Catalysed by ketol-acid reductoisomerase: Csal_0504.
- Alternative to steps 2-3: (S)-2-Acetolactate => (R)-2,3-Dihydroxy-3-methylbutanoate. (R)-2,3-Dihydroxy-3-methylbutanoate + NADP+ <=> (S)-2-Acetolactate + NADPH + H+ (R04439, EC 1.1.1.86). Catalysed by ketol-acid reductoisomerase: Csal_0504.
4) (R)-2,3-Dihydroxy-3-methylbutanoate <=> 3-Methyl-2-oxobutanoic acid. (R)-2,3-Dihydroxy-3-methylbutanoate <=> 3-Methyl-2-oxobutanoic acid + H2O (R04441, EC 4.2.1.9). Catalysed by dihydroxy-acid dehydratase: Csal_2664.
5) 3-Methyl-2-oxobutanoic acid <=> L-Valine. L-Valine + 2-Oxoglutarate <=> 3-Methyl-2-oxobutanoic acid + L-Glutamate (R01214, EC 2.6.1.42). Catalysed by branched-chain amino acid aminotransferase: Csal_2919.
6) New starting compound: 2-Oxobutanoate <=> (S)-2-Aceto-2-hydroxybutanoate. Pyruvate + 2-Oxobutanoate <=> (S)-2-Aceto-2-hydroxybutanoate + CO2 (R08648, EC 2.2.1.6). Catalysed by acetolactate synthase I/II/III large subunit: Csal_0143, Csal_0501, Csal_0538, Csal_2840; acetolactate synthase I/III small subunit: Csal_0502.
7) (S)-2-Aceto-2-hydroxybutanoate <=> (R)-3-Hydroxy-3-methyl-2-oxopentanoate (R05069, EC 1.1.1.86). Catalysed by ketol-acid reductoisomerase: Csal_0504.
8) (R)-3-Hydroxy-3-methyl-2-oxopentanoate <=> (R)-2,3-Dihydroxy-3-methylpentanoate. (R)-2,3-Dihydroxy-3-methylpentanoate + NADP+ <=> (R)-3-Hydroxy-3-methyl-2-oxopentanoate + NADPH + H+ (R05068, EC 1.1.1.86). Catalysed by ketol-acid reductoisomerase: Csal_0504.
9) (R)-2,3-Dihydroxy-3-methylpentanoate <=> (S)-3-Methyl-2-oxopentanoic acid. (R)-2,3-Dihydroxy-3-methylpentanoate <=> (S)-3-Methyl-2-oxopentanoic acid + H2O (R05070, EC 4.2.1.9). Catalysed by dihydroxy-acid dehydratase: Csal_2664.
10) (S)-3-Methyl-2-oxopentanoic acid <=> L-Isoleucine. L-Isoleucine + 2-Oxoglutarate <=> (S)-3-Methyl-2-oxopentanoic acid + L-Glutamate (R02199, EC 2.6.1.42). Catalysed by branched-chain amino acid aminotransferase: Csal_2919.

[Reaction sequence 2]
1) 5-Phospho-alpha-D-ribose 1-diphosphate <=> 1-(5-Phospho-D-ribosyl)-ATP. 1-(5-Phospho-D-ribosyl)-ATP + Diphosphate <=> ATP + 5-Phospho-alpha-D-ribose 1-diphosphate (R01071, EC 2.4.2.17). Catalysed by ATP phosphoribosyltransferase: Csal_2213; ATP phosphoribosyltransferase regulatory subunit: Csal_1281.
2) 1-(5-Phospho-D-ribosyl)-ATP <=> Phosphoribosyl-AMP. 1-(5-Phospho-D-ribosyl)-ATP + H2O <=> Phosphoribosyl-AMP + Diphosphate (R04035, EC 3.6.1.31). Catalysed by phosphoribosyl-ATP pyrophosphohydrolase: Csal_0594.
3) Phosphoribosyl-AMP <=> 5-(5-Phospho-D-ribosylaminoformimino)-1-(5-phosphoribosyl)-imidazole-4-carboxamide. Phosphoribosyl-AMP + H2O <=> 5-(5-Phospho-D-ribosylaminoformimino)-1-(5-phosphoribosyl)-imidazole-4-carboxamide (R04037, EC 3.5.4.19). Catalysed by phosphoribosyl-AMP cyclohydrolase: Csal_1883.
4) 5-(5-Phospho-D-ribosylaminoformimino)-1-(5-phosphoribosyl)-imidazole-4-carboxamide <=> N-(5'-Phospho-D-1'-ribulosylformimino)-5-amino-1-(5''-phospho-D-ribosyl)-4-imidazolecarboxamide (R04640, EC 5.3.1.16). Catalysed by phosphoribosylformimino-5-aminoimidazole carboxamide ribotide isomerase: Csal_0517.
5) N-(5'-Phospho-D-1'-ribulosylformimino)-5-amino-1-(5''-phospho-D-ribosyl)-4-imidazolecarboxamide <=> D-erythro-1-(Imidazol-4-yl)glycerol 3-phosphate. N-(5'-Phospho-D-1'-ribulosylformimino)-5-amino-1-(5''-phospho-D-ribosyl)-4-imidazolecarboxamide + L-Glutamine <=> D-erythro-1-(Imidazol-4-yl)glycerol 3-phosphate + 1-(5'-Phosphoribosyl)-5-amino-4-imidazolecarboxamide + L-Glutamate (R04558, EC 4.3.2.10). Catalysed by imidazole glycerol-phosphate synthase subunit HisF: Csal_0516; imidazole glycerol-phosphate synthase subunit HisH: Csal_0518.
6) D-erythro-1-(Imidazol-4-yl)glycerol 3-phosphate <=> 3-(Imidazol-4-yl)-2-oxopropyl phosphate. D-erythro-1-(Imidazol-4-yl)glycerol 3-phosphate <=> 3-(Imidazol-4-yl)-2-oxopropyl phosphate + H2O (R03457, EC 4.2.1.19). Catalysed by imidazoleglycerol-phosphate dehydratase: Csal_0519.
7) 3-(Imidazol-4-yl)-2-oxopropyl phosphate <=> L-Histidinol phosphate. L-Histidinol phosphate + 2-Oxoglutarate <=> 3-(Imidazol-4-yl)-2-oxopropyl phosphate + L-Glutamate (R03243, EC 2.6.1.9). Catalysed by histidinol-phosphate aminotransferase: Csal_0507, Csal_3157.
8) L-Histidinol phosphate <=> L-Histidinol. L-Histidinol phosphate + H2O <=> L-Histidinol + Orthophosphate (R03013, EC 3.1.3.15). Catalysed by histidinol-phosphatase: Csal_2578.
9) L-Histidinol <=> L-Histidinal. L-Histidinol + NAD+ <=> L-Histidinal + NADH + H+ (R03012, EC 1.1.1.23). Catalysed by histidinol dehydrogenase: Csal_2212.
10) L-Histidinal <=> L-Histidine. L-Histidinal + H2O + NAD+ <=> L-Histidine + NADH + H+ (R01163, EC 1.1.1.23). Catalysed by histidinol dehydrogenase: Csal_2212.

[Reaction sequence 3]
1) L-Glutamate <=> L-Glutamyl-tRNA(Glu). tRNA(Glu) + L-Glutamate + ATP <=> L-Glutamyl-tRNA(Glu) + Diphosphate + AMP (R05578, EC 6.1.1.17). Catalysed by glutamyl-tRNA synthetase: Csal_1211.
2) L-Glutamyl-tRNA(Glu) <=> (S)-4-Amino-5-oxopentanoate. L-Glutamyl-tRNA(Glu) + NADPH + H+ <=> (S)-4-Amino-5-oxopentanoate + tRNA(Glu) + NADP+ (R04109, EC 1.2.1.70). Catalysed by glutamyl-tRNA reductase: Csal_1528.
3) (S)-4-Amino-5-oxopentanoate <=> 5-Aminolevulinate. 5-Aminolevulinate <=> (S)-4-Amino-5-oxopentanoate (R02272, EC 5.4.3.8). Catalysed by glutamate-1-semialdehyde 2,1-aminomutase: Csal_3304.
4) 5-Aminolevulinate <=> Porphobilinogen. 2 5-Aminolevulinate <=> Porphobilinogen + 2 H2O (R00036, EC 4.2.1.24). Catalysed by porphobilinogen synthase: Csal_3279.
5) Porphobilinogen <=> Hydroxymethylbilane. 4 Porphobilinogen + H2O <=> Hydroxymethylbilane + 4 Ammonia (R00084, EC 2.5.1.61). Catalysed by hydroxymethylbilane synthase: Csal_3109.
6) Hydroxymethylbilane <=> Uroporphyrinogen III. Hydroxymethylbilane <=> Uroporphyrinogen III + H2O (R03165, EC 4.2.1.75). Catalysed by uroporphyrinogen-III synthase: Csal_3108.
7) Uroporphyrinogen III <=> Coproporphyrinogen III. Uroporphyrinogen III <=> Coproporphyrinogen III + 4 CO2 (R03197, EC 4.1.1.37). Catalysed by uroporphyrinogen decarboxylase: Csal_0116.
8) Coproporphyrinogen III <=> Protoporphyrinogen IX. Coproporphyrinogen III + Oxygen <=> Protoporphyrinogen IX + 2 CO2 + 2 H2O (R03220, EC 1.3.3.3). Catalysed by coproporphyrinogen III oxidase: Csal_2863.
9) Protoporphyrinogen IX => Protoporphyrin. Protoporphyrinogen IX + 3 Oxygen <=> Protoporphyrin + 3 Hydrogen peroxide (R03222, EC 1.3.3.4). Catalysed by protoporphyrinogen/coproporphyrinogen III oxidase: Csal_0796. Alternatively: Protoporphyrinogen IX + 3 Acceptor <=> Protoporphyrin + 3 Reduced acceptor (R12605, EC 1.3.99.-). Catalysed by protoporphyrinogen IX oxidase: Csal_3301.
10) Protoporphyrin <=> Heme. Protoporphyrin + Fe2+ <=> Heme + 2 H+ (R00310, EC 4.98.1.1). Catalysed by protoporphyrin/coproporphyrin ferrochelatase: Csal_0897.

[Reaction sequence 4]
1) GTP <=> 2,5-Diamino-6-(5-phospho-D-ribosylamino)pyrimidin-4(3H)-one. GTP + 4 H2O <=> Formate + 2,5-Diamino-6-(5-phospho-D-ribosylamino)pyrimidin-4(3H)-one + 2 Orthophosphate (R00425, EC 3.5.4.25). Catalysed by GTP cyclohydrolase II: Csal_0115, Csal_1172; 3,4-dihydroxy 2-butanone 4-phosphate synthase / GTP cyclohydrolase II: Csal_2584.
2) 2,5-Diamino-6-(5-phospho-D-ribosylamino)pyrimidin-4(3H)-one <=> 5-Amino-6-(5'-phosphoribosylamino)uracil. 2,5-Diamino-6-(5-phospho-D-ribosylamino)pyrimidin-4(3H)-one + H2O <=> 5-Amino-6-(5'-phosphoribosylamino)uracil + Ammonia (R03459, EC 3.5.4.26). Catalysed by diaminohydroxyphosphoribosylaminopyrimidine deaminase / 5-amino-6-(5-phosphoribosylamino)uracil reductase: Csal_1173, Csal_2585.
3) 5-Amino-6-(5'-phosphoribosylamino)uracil <=> 5-Amino-6-(5'-phospho-D-ribitylamino)uracil. 5-Amino-6-(5'-phospho-D-ribitylamino)uracil + NADP+ <=> 5-Amino-6-(5'-phosphoribosylamino)uracil + NADPH + H+ (R03458, EC 1.1.1.193). Catalysed by diaminohydroxyphosphoribosylaminopyrimidine deaminase / 5-amino-6-(5-phosphoribosylamino)uracil reductase: Csal_1173, Csal_2585.
4) 5-Amino-6-(5'-phospho-D-ribitylamino)uracil <=> 5-Amino-6-(1-D-ribitylamino)uracil. 5-Amino-6-(5'-phospho-D-ribitylamino)uracil + H2O <=> 5-Amino-6-(1-D-ribitylamino)uracil + Orthophosphate (R07280, EC 3.1.3.104). Catalysed by FMN hydrolase / 5-amino-6-(5-phospho-D-ribitylamino)uracil phosphatase: Csal_3116.
5) New starting compound: D-Ribulose 5-phosphate <=> L-3,4-Dihydroxybutan-2-one 4-phosphate. D-Ribulose 5-phosphate <=> L-3,4-Dihydroxybutan-2-one 4-phosphate + Formate (R07281, EC 4.1.99.12). Catalysed by 3,4-dihydroxy 2-butanone 4-phosphate synthase / GTP cyclohydrolase II: Csal_2584.
6) 5-Amino-6-(1-D-ribitylamino)uracil + L-3,4-Dihydroxybutan-2-one 4-phosphate <=> 6,7-Dimethyl-8-(D-ribityl)lumazine. 5-Amino-6-(1-D-ribitylamino)uracil + L-3,4-Dihydroxybutan-2-one 4-phosphate <=> 6,7-Dimethyl-8-(D-ribityl)lumazine + 2 H2O + Orthophosphate (R04457, EC 2.5.1.78). Catalysed by 6,7-dimethyl-8-ribityllumazine synthase: Csal_2583.
7) 6,7-Dimethyl-8-(D-ribityl)lumazine <=> Riboflavin. 2 6,7-Dimethyl-8-(D-ribityl)lumazine <=> Riboflavin + 5-Amino-6-(1-D-ribitylamino)uracil (R00066, EC 2.5.1.9). Catalysed by riboflavin synthase: Csal_2099.
8) Riboflavin <=> FMN. ATP + Riboflavin <=> ADP + FMN (R00549, EC 2.7.1.26). Catalysed by riboflavin kinase / FMN adenylyltransferase: Csal_0480.
9) FMN <=> FAD. ATP + FMN <=> Diphosphate + FAD (R00161, EC 2.7.7.2). Catalysed by riboflavin kinase / FMN adenylyltransferase: Csal_0480.

[Reaction sequence 5]
1) Chorismate <=> 4-Hydroxybenzoate. 4-Hydroxybenzoate + Pyruvate <=> Chorismate (R01302, EC 4.1.3.40). Catalysed by chorismate lyase: Csal_3251.
2) 4-Hydroxybenzoate + all-trans-Polyprenyl diphosphate <=> 4-Hydroxy-3-polyprenylbenzoate. all-trans-Polyprenyl diphosphate + 4-Hydroxybenzoate <=> 4-Hydroxy-3-polyprenylbenzoate + Diphosphate (R05000, EC 2.5.1.39). Catalysed by 4-hydroxybenzoate polyprenyltransferase: Csal_3252.
3) 4-Hydroxy-3-polyprenylbenzoate <=> 2-Polyprenylphenol. 2-Polyprenylphenol + CO2 <=> 4-Hydroxy-3-polyprenylbenzoate (R04985, EC 4.1.1.98). Catalysed by 4-hydroxy-3-polyprenylbenzoate decarboxylase: Csal_0585; flavin prenyltransferase: Csal_1536.
4) 2-Polyprenylphenol <=> 2-Polyprenyl-6-hydroxyphenol. 2-Polyprenylphenol + NADPH + H+ + Oxygen <=> 2-Polyprenyl-6-hydroxyphenol + NADP+ + H2O (R08768, EC 1.14.13.240). Catalysed by 2-polyprenylphenol 6-hydroxylase: Csal_0026.
5) 2-Polyprenyl-6-hydroxyphenol <=> 2-Polyprenyl-6-methoxyphenol. 2-Polyprenyl-6-hydroxyphenol + S-Adenosyl-L-methionine <=> 2-Polyprenyl-6-methoxyphenol + S-Adenosyl-L-homocysteine (R08769, EC 2.1.1.222). Catalysed by 2-polyprenyl-6-hydroxyphenyl methylase / 3-demethylubiquinone-9 3-methyltransferase: Csal_1858.
6) 2-Polyprenyl-6-methoxyphenol <=> 2-Methoxy-6-all-trans-polyprenyl-1,4-benzoquinol. 2-Polyprenyl-6-methoxyphenol + Oxygen <=> 2-Methoxy-6-all-trans-polyprenyl-1,4-benzoquinol + H2O (R12658, EC 1.14.13.-). Catalysed by 2-octaprenyl-6-methoxyphenol hydroxylase: Csal_0025.
7) 2-Methoxy-6-all-trans-polyprenyl-1,4-benzoquinol <=> 5-Methoxy-2-methyl-3-(all-trans-polyprenyl)benzene-1,4-diol. S-Adenosyl-L-methionine + 2-Methoxy-6-all-trans-polyprenyl-1,4-benzoquinol <=> S-Adenosyl-L-homocysteine + 5-Methoxy-2-methyl-3-(all-trans-polyprenyl)benzene-1,4-diol (R09737, EC 2.1.1.201). Catalysed by demethylmenaquinone methyltransferase / 2-methoxy-6-polyprenyl-1,4-benzoquinol methylase: Csal_0597.
8) 5-Methoxy-2-methyl-3-(all-trans-polyprenyl)benzene-1,4-diol <=> 3-Demethylubiquinol. 5-Methoxy-2-methyl-3-(all-trans-polyprenyl)benzene-1,4-diol + Reduced acceptor + Oxygen <=> 3-Demethylubiquinol + Acceptor + H2O (R12067, EC 1.14.99.60). Catalysed by 3-demethoxyubiquinol 3-hydroxylase: Csal_0912.
9) 3-Demethylubiquinol <=> Ubiquinol. S-Adenosyl-L-methionine + 3-Demethylubiquinol <=> S-Adenosyl-L-homocysteine + Ubiquinol (R12657, EC 2.1.1.64). Catalysed by 2-polyprenyl-6-hydroxyphenyl methylase / 3-demethylubiquinone-9 3-methyltransferase: Csal_1858.

[Reaction sequence 6]
1) Phosphoenolpyruvate + D-Erythrose 4-phosphate <=> 2-Dehydro-3-deoxy-D-arabino-heptonate 7-phosphate. Phosphoenolpyruvate + D-Erythrose 4-phosphate + H2O <=> 2-Dehydro-3-deoxy-D-arabino-heptonate 7-phosphate + Orthophosphate (R01826, EC 2.5.1.54). Catalysed by 3-deoxy-7-phosphoheptulonate synthase: Csal_0588, Csal_1625.
2) 2-Dehydro-3-deoxy-D-arabino-heptonate 7-phosphate <=> 3-Dehydroquinate. 2-Dehydro-3-deoxy-D-arabino-heptonate 7-phosphate <=> 3-Dehydroquinate + Orthophosphate (R03083, EC 4.2.3.4). Catalysed by 3-dehydroquinate synthase: Csal_0614.
3) 3-Dehydroquinate <=> 3-Dehydroshikimate. 3-Dehydroquinate <=> 3-Dehydroshikimate + H2O (R03084, EC 4.2.1.10). Catalysed by 3-dehydroquinate dehydratase II: Csal_0294, Csal_2283.
4) 3-Dehydroshikimate <=> Shikimate. Shikimate + NADP+ <=> 3-Dehydroshikimate + NADPH + H+ (R02413, EC 1.1.1.25). Catalysed by shikimate dehydrogenase: Csal_2862.
5) Shikimate <=> Shikimate 3-phosphate. ATP + Shikimate <=> ADP + Shikimate 3-phosphate (R02412, EC 2.7.1.71). Catalysed by shikimate kinase: Csal_0613.
6) Shikimate 3-phosphate <=> 5-O-(1-Carboxyvinyl)-3-phosphoshikimate. Phosphoenolpyruvate + Shikimate 3-phosphate <=> Orthophosphate + 5-O-(1-Carboxyvinyl)-3-phosphoshikimate (R03460, EC 2.5.1.19). Catalysed by cyclohexadieny/prephenate dehydrogenase / 3-phosphoshikimate 1-carboxyvinyltransferase: Csal_2165.
7) 5-O-(1-Carboxyvinyl)-3-phosphoshikimate <=> Chorismate. 5-O-(1-Carboxyvinyl)-3-phosphoshikimate <=> Chorismate + Orthophosphate (R01714, EC 4.2.3.5). Catalysed by chorismate synthase: Csal_2466.

[Reaction sequence 7]
1) Chorismate <=> Anthranilate. Chorismate + Ammonia <=> Anthranilate + Pyruvate + H2O (R00985, EC 4.1.3.27). Catalysed by anthranilate synthase component I: Csal_2323; anthranilate synthase component II: Csal_2321, Csal_2693. Alternatively: Chorismate + L-Glutamine <=> Anthranilate + Pyruvate + L-Glutamate (R00986, EC 4.1.3.27). Catalysed by anthranilate synthase component I: Csal_2323; anthranilate synthase component II: Csal_2321, Csal_2693.
2) Anthranilate <=> N-(5-Phospho-D-ribosyl)anthranilate. N-(5-Phospho-D-ribosyl)anthranilate + Diphosphate <=> Anthranilate + 5-Phospho-alpha-D-ribose 1-diphosphate (R01073, EC 2.4.2.18). Catalysed by anthranilate phosphoribosyltransferase: Csal_2320.
3) N-(5-Phospho-D-ribosyl)anthranilate <=> 1-(2-Carboxyphenylamino)-1-deoxy-D-ribulose 5-phosphate (R03509, EC 5.3.1.24). Catalysed by phosphoribosylanthranilate isomerase: Csal_1260.
4) 1-(2-Carboxyphenylamino)-1-deoxy-D-ribulose 5-phosphate <=> Indoleglycerol phosphate. 1-(2-Carboxyphenylamino)-1-deoxy-D-ribulose 5-phosphate <=> Indoleglycerol phosphate + CO2 + H2O (R03508, EC 4.1.1.48). Catalysed by indole-3-glycerol phosphate synthase: Csal_2319.
5) Indoleglycerol phosphate <=> L-Tryptophan. L-Serine + Indoleglycerol phosphate <=> L-Tryptophan + D-Glyceraldehyde 3-phosphate + H2O (R02722, EC 4.2.1.20). Catalysed by tryptophan synthase alpha chain: Csal_1262; tryptophan synthase beta chain: Csal_1261.

[Reaction sequence 8]
1) L-Aspartate <=> 4-Phospho-L-aspartate. ATP + L-Aspartate <=> ADP + 4-Phospho-L-aspartate (R00480, EC 2.7.2.4). Catalysed by aspartate kinase: Csal_0626.
2) 4-Phospho-L-aspartate <=> L-Aspartate 4-semialdehyde. L-Aspartate 4-semialdehyde + Orthophosphate + NADP+ <=> 4-Phospho-L-aspartate + NADPH + H+ (R02291, EC 1.2.1.11). Catalysed by aspartate-semialdehyde dehydrogenase: Csal_2450.
3) L-Aspartate 4-semialdehyde <=> L-Homoserine. L-Homoserine + NAD+ <=> L-Aspartate 4-semialdehyde + NADH + H+ (R01773, EC 1.1.1.3). Catalysed by homoserine dehydrogenase: Csal_3010. Alternatively: L-Homoserine + NADP+ <=> L-Aspartate 4-semialdehyde + NADPH + H+ (R01775, EC 1.1.1.3). Catalysed by homoserine dehydrogenase: Csal_3010.
4) L-Homoserine <=> O-Phospho-L-homoserine. ATP + L-Homoserine <=> ADP + O-Phospho-L-homoserine (R01771, EC 2.7.1.39). Catalysed by homoserine kinase type II: Csal_0546.
5) O-Phospho-L-homoserine <=> L-Threonine. O-Phospho-L-homoserine + H2O <=> L-Threonine + Orthophosphate (R01466, EC 4.2.3.1). Catalysed by threonine synthase: Csal_3009.

[Reaction sequence 9]
1) L-Valine <=> 3-Methyl-2-oxobutanoic acid. Reaction R01214 (Csal_2919), as in step 5 of reaction sequence 1.
2) 3-Methyl-2-oxobutanoic acid <=> 2-Dehydropantoate. 5,10-Methylenetetrahydrofolate + 3-Methyl-2-oxobutanoic acid + H2O <=> Tetrahydrofolate + 2-Dehydropantoate (R01226, EC 2.1.2.11). Catalysed by 3-methyl-2-oxobutanoate hydroxymethyltransferase: Csal_3065.
3) 2-Dehydropantoate <=> (R)-Pantoate. (R)-Pantoate + NADP+ <=> 2-Dehydropantoate + NADPH + H+ (R02472, EC 1.1.1.169). Catalysed by 2-dehydropantoate 2-reductase: Csal_2147.
4) New starting compound: L-Aspartate <=> beta-Alanine. L-Aspartate <=> beta-Alanine + CO2 (R00489, EC 4.1.1.11). Catalysed by aspartate 1-decarboxylase: Csal_3067.
5) (R)-Pantoate + beta-Alanine <=> Pantothenate. ATP + (R)-Pantoate + beta-Alanine <=> AMP + Diphosphate + Pantothenate (R02473, EC 6.3.2.1). Catalysed by pantoate--beta-alanine ligase: Csal_3066.

[Reaction sequence 10]
1) 3-Methyl-2-oxobutanoic acid + Acetyl-CoA <=> alpha-Isopropylmalate. alpha-Isopropylmalate + CoA <=> Acetyl-CoA + 3-Methyl-2-oxobutanoic acid + H2O (R01213, EC 2.3.3.13). Catalysed by 2-isopropylmalate synthase: Csal_2515, Csal_2535.
2) alpha-Isopropylmalate <=> (2R,3S)-3-Isopropylmalate. alpha-Isopropylmalate <=> 2-Isopropylmaleate + H2O (R03968, EC 4.2.1.33). Catalysed by 3-isopropylmalate/(R)-2-methylmalate dehydratase large subunit: Csal_2453; 3-isopropylmalate/(R)-2-methylmalate dehydratase small subunit: Csal_2452. Then: (2R,3S)-3-Isopropylmalate <=> 2-Isopropylmaleate + H2O (R04001, EC 4.2.1.33). Catalysed by 3-isopropylmalate/(R)-2-methylmalate dehydratase large subunit: Csal_2453; 3-isopropylmalate/(R)-2-methylmalate dehydratase small subunit: Csal_2452.
3) (2R,3S)-3-Isopropylmalate => 4-Methyl-2-oxopentanoate. (2R,3S)-3-Isopropylmalate + NAD+ <=> (2S)-2-Isopropyl-3-oxosuccinate + NADH + H+ (R04426, EC 1.1.1.85). Catalysed by 3-isopropylmalate dehydrogenase: Csal_2451. Then: 4-Methyl-2-oxopentanoate + CO2 <=> (2S)-2-Isopropyl-3-oxosuccinate (R01652). Non-enzymatic.

[Reaction sequence 11]
1) L-Serine <=> O-Acetyl-L-serine. L-Serine + Acetyl-CoA <=> O-Acetyl-L-serine + CoA (R00586, EC 2.3.1.30). Catalysed by serine O-acetyltransferase: Csal_2551.
2) O-Acetyl-L-serine + Hydrogen sulfide <=> L-Cysteine. O-Acetyl-L-serine + Hydrogen sulfide <=> L-Cysteine + Acetate (R00897, EC 2.5.1.47). Catalysed by cysteine synthase: Csal_1086, Csal_1467.

[Reaction sequence 12 (genes listed for only part of it)]
1) D-Glyceraldehyde 3-phosphate + Pyruvate <=> 1-Deoxy-D-xylulose 5-phosphate. Pyruvate + D-Glyceraldehyde 3-phosphate <=> 1-Deoxy-D-xylulose 5-phosphate + CO2 (R05636, EC 2.2.1.7). Catalysed by 1-deoxy-D-xylulose-5-phosphate synthase: Csal_0099.
2) 1-Deoxy-D-xylulose 5-phosphate <=> 2-C-Methyl-D-erythritol 4-phosphate. 2-C-Methyl-D-erythritol 4-phosphate + NADP+ <=> 1-Deoxy-D-xylulose 5-phosphate + NADPH + H+ (R05688, EC 1.1.1.267). Catalysed by 1-deoxy-D-xylulose-5-phosphate reductoisomerase: Csal_0569.
3) 2-C-Methyl-D-erythritol 4-phosphate <=> 4-(Cytidine 5'-diphospho)-2-C-methyl-D-erythritol. 2-C-Methyl-D-erythritol 4-phosphate + CTP <=> 4-(Cytidine 5'-diphospho)-2-C-methyl-D-erythritol + Diphosphate (R05633, EC 2.7.7.60). Catalysed by 2-C-methyl-D-erythritol 4-phosphate cytidylyltransferase: Csal_2638.
4) 4-(Cytidine 5'-diphospho)-2-C-methyl-D-erythritol <=> 2-Phospho-4-(cytidine 5'-diphospho)-2-C-methyl-D-erythritol. 4-(Cytidine 5'-diphospho)-2-C-methyl-D-erythritol + ATP <=> 2-Phospho-4-(cytidine 5'-diphospho)-2-C-methyl-D-erythritol + ADP (R05634, EC 2.7.1.148). Catalysed by 4-diphosphocytidyl-2-C-methyl-D-erythritol kinase: Csal_1525.
5) 2-Phospho-4-(cytidine 5'-diphospho)-2-C-methyl-D-erythritol <=> 2-C-Methyl-D-erythritol 2,4-cyclodiphosphate. 2-Phospho-4-(cytidine 5'-diphospho)-2-C-methyl-D-erythritol <=> 2-C-Methyl-D-erythritol 2,4-cyclodiphosphate + CMP (R05637, EC 4.6.1.12). Catalysed by 2-C-methyl-D-erythritol 2,4-cyclodiphosphate synthase: Csal_2637.
6) 2-C-Methyl-D-erythritol 2,4-cyclodiphosphate <=> 1-Hydroxy-2-methyl-2-butenyl 4-diphosphate. 2-C-Methyl-D-erythritol 2,4-cyclodiphosphate + 2 Reduced ferredoxin <=> 1-Hydroxy-2-methyl-2-butenyl 4-diphosphate + H2O + 2 Oxidized ferredoxin (R08689, EC 1.17.7.1). Catalysed by (E)-4-hydroxy-3-methylbut-2-enyl-diphosphate synthase: Csal_2854. Alternatively: 1-Hydroxy-2-methyl-2-butenyl 4-diphosphate + H2O + Oxidized flavodoxin <=> 2-C-Methyl-D-erythritol 2,4-cyclodiphosphate + Reduced flavodoxin (R10859, EC 1.17.7.3). Catalysed by (E)-4-hydroxy-3-methylbut-2-enyl-diphosphate synthase: Csal_2854.
7) 1-Hydroxy-2-methyl-2-butenyl 4-diphosphate <=> Isopentenyl diphosphate. 1-Hydroxy-2-methyl-2-butenyl 4-diphosphate + 2 Reduced ferredoxin + 2 H+ <=> Isopentenyl diphosphate + 2 Oxidized ferredoxin + H2O (R05884, EC 1.17.7.4). Catalysed by 4-hydroxy-3-methylbut-2-en-1-yl diphosphate reductase: Csal_0484.
8) Isopentenyl diphosphate <=> Dimethylallyl diphosphate. Reaction R01123. No gene is listed for this step.

[Reaction sequence 13 (genes listed for only part of it)]
1) L-Aspartate <=> 4-Phospho-L-aspartate. Reaction R00480 (Csal_0626), as in step 1 of reaction sequence 8.
2) 4-Phospho-L-aspartate <=> L-Aspartate 4-semialdehyde. Reaction R02291 (Csal_2450), as in step 2 of reaction sequence 8.
3) L-Aspartate 4-semialdehyde <=> (2S,4S)-4-Hydroxy-2,3,4,5-tetrahydrodipicolinate. L-Aspartate 4-semialdehyde + Pyruvate <=> (2S,4S)-4-Hydroxy-2,3,4,5-tetrahydrodipicolinate + H2O (R10147, EC 4.3.3.7). Catalysed by 4-hydroxy-tetrahydrodipicolinate synthase: Csal_2816.
4) (2S,4S)-4-Hydroxy-2,3,4,5-tetrahydrodipicolinate <=> 2,3,4,5-Tetrahydrodipicolinate. 2,3,4,5-Tetrahydrodipicolinate + NAD+ + H2O <=> (2S,4S)-4-Hydroxy-2,3,4,5-tetrahydrodipicolinate + NADH + H+ (R04198, EC 1.17.1.8). Catalysed by 4-hydroxy-tetrahydrodipicolinate reductase: Csal_3087. Alternatively: 2,3,4,5-Tetrahydrodipicolinate + NADP+ + H2O <=> (2S,4S)-4-Hydroxy-2,3,4,5-tetrahydrodipicolinate + NADPH + H+ (R04199, EC 1.17.1.8). Catalysed by 4-hydroxy-tetrahydrodipicolinate reductase: Csal_3087.
5) 2,3,4,5-Tetrahydrodipicolinate <=> LL-2,6-Diaminoheptanedioate. Reaction R07613. No gene is listed for this step.
6) LL-2,6-Diaminoheptanedioate <=> meso-2,6-Diaminoheptanedioate (R02735, EC 5.1.1.7). Catalysed by diaminopimelate epimerase: Csal_3113.
7) meso-2,6-Diaminoheptanedioate <=> L-Lysine. meso-2,6-Diaminoheptanedioate <=> L-Lysine + CO2 (R00451, EC 4.1.1.20). Catalysed by diaminopimelate decarboxylase: Csal_3112.

[Reaction sequence 14 (genes listed for only part of it)]
1) Acetyl-CoA + Oxaloacetate <=> Citrate. Citrate + CoA <=> Acetyl-CoA + H2O + Oxaloacetate (R00351, EC 2.3.3.1, 2.3.3.5). Catalysed by citrate synthase: Csal_1212; 2-methylcitrate synthase: Csal_2420.
2) Citrate <=> cis-Aconitate. Citrate <=> cis-Aconitate + H2O (R01325, EC 4.2.1.3). Catalysed by aconitate hydratase 2 / 2-methylisocitrate dehydratase: Csal_2058; aconitate hydratase A / 2-methylisocitrate dehydratase: Csal_2962.
3) cis-Aconitate <=> Isocitrate. Isocitrate <=> cis-Aconitate + H2O (R01900, EC 4.2.1.3). Catalysed by aconitate hydratase 2 / 2-methylisocitrate dehydratase: Csal_2058; aconitate hydratase A / 2-methylisocitrate dehydratase: Csal_2962.
4) Isocitrate <=> Glyoxylate. Isocitrate <=> Succinate + Glyoxylate (R00479, EC 4.1.3.1). Catalysed by isocitrate/methylisocitrate lyase: Csal_2449.
5) Acetyl-CoA + Glyoxylate <=> (S)-Malate. (S)-Malate + CoA <=> Acetyl-CoA + H2O + Glyoxylate (R00472, EC 2.3.3.9). Catalysed by malate synthase: Csal_3154.
6) (S)-Malate <=> Oxaloacetate. Reaction R00342. No gene is listed for this step.

[Reaction sequence 15 (genes listed for only part of it)]
1) Ammonia <=> L-Glutamine. ATP + L-Glutamate + Ammonia <=> ADP + Orthophosphate + L-Glutamine (R00253, EC 6.3.1.2). Catalysed by glutamine synthetase: Csal_0243, Csal_0679, Csal_0777, Csal_1181, Csal_1192.
2) L-Glutamine <=> Carbamoyl phosphate. 2 ATP + L-Glutamine + HCO3- + H2O <=> 2 ADP + Orthophosphate + L-Glutamate + Carbamoyl phosphate (R00575, EC 6.3.5.5). Catalysed by carbamoyl-phosphate synthase large subunit: Csal_3085; carbamoyl-phosphate synthase small subunit: Csal_3086.
3) Carbamoyl phosphate <=> L-Citrulline. Carbamoyl phosphate + L-Ornithine <=> Orthophosphate + L-Citrulline (R01398, EC 2.1.3.3). Catalysed by ornithine carbamoyltransferase: Csal_2130.
4) L-Citrulline <=> N-(L-Arginino)succinate. ATP + L-Citrulline + L-Aspartate <=> AMP + Diphosphate + N-(L-Arginino)succinate (R01954, EC 6.3.4.5). Catalysed by argininosuccinate synthase: Csal_2127.
5) N-(L-Arginino)succinate <=> L-Arginine. N-(L-Arginino)succinate <=> Fumarate + L-Arginine (R01086, EC 4.3.2.1). Catalysed by argininosuccinate lyase: Csal_3110.
6) L-Arginine <=> CO2 + Ammonia. Reaction R13308. No gene is listed for this step.

[Reaction sequence 16]
1) Dimethylallyl diphosphate + Isopentenyl diphosphate <=> Geranyl diphosphate. Dimethylallyl diphosphate + Isopentenyl diphosphate <=> Diphosphate + Geranyl diphosphate (R01658, EC 2.5.1.1). Catalysed by geranylgeranyl diphosphate synthase, type II: Csal_0098.
2) Geranyl diphosphate + Isopentenyl diphosphate <=> trans,trans-Farnesyl diphosphate. Geranyl diphosphate + Isopentenyl diphosphate <=> Diphosphate + trans,trans-Farnesyl diphosphate (R02003, EC 2.5.1.10). Catalysed by geranylgeranyl diphosphate synthase, type II: Csal_0098.
3) trans,trans-Farnesyl diphosphate + Isopentenyl diphosphate <=> Geranylgeranyl diphosphate. trans,trans-Farnesyl diphosphate + Isopentenyl diphosphate <=> Diphosphate + Geranylgeranyl diphosphate (R02061, EC 2.5.1.29). Catalysed by geranylgeranyl diphosphate synthase, type II: Csal_0098.

[Reaction sequence 17 (genes listed for only part of it)]
1) Chorismate <=> Prephenate (R01715, EC 5.4.99.5). Catalysed by chorismate mutase / prephenate dehydratase: Csal_2166.
2) Prephenate <=> L-Arogenate. Reaction R01731. No gene is listed for this step.
3) L-Arogenate <=> L-Tyrosine. L-Arogenate + NAD+ <=> L-Tyrosine + CO2 + NADH + H+ (R00732, EC 1.3.1.43). Catalysed by cyclohexadieny/prephenate dehydrogenase / 3-phosphoshikimate 1-carboxyvinyltransferase: Csal_2165.

[Further reactions]
- 3-Oxo-OPC8-CoA <=> OPC6-CoA. OPC6-CoA + Acetyl-CoA <=> CoA + 3-Oxo-OPC8-CoA (R07891, EC 2.3.1.16). Catalysed by acetyl-CoA acyltransferase: Csal_2392.
- 3-Oxo-OPC6-CoA <=> OPC4-CoA. OPC4-CoA + Acetyl-CoA <=> CoA + 3-Oxo-OPC6-CoA (R07895, EC 2.3.1.16). Catalysed by acetyl-CoA acyltransferase: Csal_2392.
- 3-Oxo-OPC4-CoA <=> (+)-7-Isojasmonic acid CoA. (+)-7-Isojasmonic acid CoA + Acetyl-CoA <=> CoA + 3-Oxo-OPC4-CoA (R07899, EC 2.3.1.16). Catalysed by acetyl-CoA acyltransferase: Csal_2392.
- Acetyl-CoA <=> Acetoacetyl-CoA. 2 Acetyl-CoA <=> CoA + Acetoacetyl-CoA (R00238, EC 2.3.1.16, 2.3.1.9). Catalysed by acetyl-CoA C-acetyltransferase: Csal_3068; acetyl-CoA acyltransferase: Csal_2392.
- trans-Anhydromevalonate 5-phosphate <=> Isopentenyl phosphate. trans-Anhydromevalonate 5-phosphate <=> Isopentenyl phosphate + CO2 (R12895, EC 4.1.1.126). Catalysed by flavin prenyltransferase: Csal_1536.
- 2-Phosphoglycolate <=> Glycolate. 2-Phosphoglycolate + H2O <=> Glycolate + Orthophosphate (R01334, EC 3.1.3.18). Catalysed by phosphoglycolate phosphatase: Csal_0288, Csal_1594, Csal_2324.
- Glycolate + Oxygen <=> Glyoxylate + Hydrogen peroxide (R00475, EC 1.1.3.15). Catalysed by glycolate dehydrogenase FAD-linked subunit: Csal_2687; glycolate dehydrogenase FAD-binding subunit: Csal_2688; glycolate dehydrogenase iron-sulfur subunit: Csal_2689.
- Hydrogen peroxide <=> Oxygen. 2 Hydrogen peroxide <=> Oxygen + 2 H2O (R00009, EC 1.11.1.6). Catalysed by catalase: Csal_0803, Csal_1100.
- Glycine <=> L-Serine. 5,10-Methylenetetrahydrofolate + Glycine + H2O <=> Tetrahydrofolate + L-Serine (R00945, EC 2.1.2.1). Catalysed by glycine hydroxymethyltransferase: Csal_2617.
- Hydroxypyruvate <=> D-Glycerate. D-Glycerate + NAD+ <=> Hydroxypyruvate + NADH + H+ (R01388, EC 1.1.1.29, 1.1.1.81). Catalysed by glycerate dehydrogenase: Csal_1842; glyoxylate/hydroxypyruvate reductase: Csal_2734.
- Hydroxypyruvate <=> D-Glycerate. D-Glycerate + NADP+ <=> Hydroxypyruvate + NADPH + H+ (R01392, EC 1.1.1.79, 1.1.1.81). Catalysed by glyoxylate/hydroxypyruvate reductase: Csal_2734.
- Glycine <=> Ammonia. Glycine + Tetrahydrofolate + NAD+ <=> 5,10-Methylenetetrahydrofolate + Ammonia + CO2 + NADH + H+ (R01221, EC 1.4.1.27). Catalysed by glycine cleavage system P protein (glycine dehydrogenase): Csal_1811; dihydrolipoyl dehydrogenase: Csal_1219, Csal_1254; glycine cleavage system T protein (aminomethyltransferase): Csal_1815; glycine cleavage system H protein: Csal_1812.
- Demethylmenaquinol <=> Menaquinol. Demethylmenaquinol + S-Adenosyl-L-methionine <=> Menaquinol + S-Adenosyl-L-homocysteine (R09736, EC 2.1.1.163). Catalysed by demethylmenaquinone methyltransferase / 2-methoxy-6-polyprenyl-1,4-benzoquinol methylase: Csal_0597.
- D-Fructose 6-phosphate <=> D-Mannose 6-phosphate. D-Mannose 6-phosphate <=> D-Fructose 6-phosphate (R00772, EC 5.3.1.8). Catalysed by mannose-1-phosphate guanylyltransferase / mannose-6-phosphate isomerase: Csal_1774.
- D-Mannose 6-phosphate <=> D-Mannose 1-phosphate (R01818, EC 5.4.2.8). Catalysed by phosphomannomutase / phosphoglucomutase: Csal_2983.
- D-Mannose 1-phosphate <=> GDP-mannose. GTP + D-Mannose 1-phosphate <=> Diphosphate + GDP-mannose (R00885, EC 2.7.7.13). Catalysed by mannose-1-phosphate guanylyltransferase: Csal_1692; mannose-1-phosphate guanylyltransferase / mannose-6-phosphate isomerase: Csal_1774.
- L-Galactose <=> L-Galactono-1,4-lactone. L-Galactose + NAD+ <=> L-Galactono-1,4-lactone + NADH + H+ (R07675, EC 1.1.1.122). Catalysed by D-threo-aldose 1-dehydrogenase: Csal_0369.
- Uroporphyrinogen III <=> Precorrin 2. 2 S-Adenosyl-L-methionine + Uroporphyrinogen III <=> 2 S-Adenosyl-L-homocysteine + Precorrin 2 (R03194, EC 2.1.1.107). Catalysed by uroporphyrin-III C-methyltransferase: Csal_1120, Csal_2314; uroporphyrin-III C-methyltransferase: Csal_3107.
- Anthraniloyl-CoA <=> 2-Methylquinolin-4-ol. Anthraniloyl-CoA + 2 Malonyl-CoA <=> 2-Methylquinolin-4-ol + 3 CO2 + 3 CoA (R12049, EC 2.3.1.-). Catalysed by acyl carrier protein: Csal_1602, Csal_2749.
- Indoleglycerol phosphate <=> Indole. Indoleglycerol phosphate <=> Indole + D-Glyceraldehyde 3-phosphate (R02340, EC 4.2.1.20). Catalysed by tryptophan synthase alpha chain: Csal_1262; tryptophan synthase beta chain: Csal_1261.
- L-Methionine <=> S-Adenosyl-L-methionine. Orthophosphate + Diphosphate + S-Adenosyl-L-methionine <=> ATP + L-Methionine + H2O (R00177, EC 2.5.1.6). Catalysed by S-adenosylmethionine synthetase: Csal_0385.
- dTDP-4-dehydro-beta-L-rhamnose <=> dTDP-L-rhamnose. dTDP-L-rhamnose + NADP+ <=> dTDP-4-dehydro-beta-L-rhamnose + NADPH + H+ (R02777, EC 1.1.1.133). Catalysed by dTDP-4-dehydrorhamnose reductase: Csal_0454.
- Prephenate <=> Phenylpyruvate. Prephenate <=> Phenylpyruvate + H2O + CO2 (R01373, EC 4.2.1.51). Catalysed by chorismate mutase / prephenate dehydratase: Csal_2166.
- Phenylpyruvate <=> L-Phenylalanine. L-Phenylalanine + 2-Oxoglutarate <=> Phenylpyruvate + L-Glutamate (R00694, EC 2.6.1.1, 2.6.1.9). Catalysed by aspartate aminotransferase: Csal_1034; aspartate aminotransferase: Csal_1320; histidinol-phosphate aminotransferase: Csal_0507, Csal_3157.
- L-Arogenate <=> L-Phenylalanine. L-Arogenate <=> L-Phenylalanine + H2O + CO2 (R00691, EC 4.2.1.51). Catalysed by chorismate mutase / prephenate dehydratase: Csal_2166.
- 3-Dehydroshikimate <=> 3,4-Dihydroxybenzoate. 3-Dehydroshikimate <=> 3,4-Dihydroxybenzoate + H2O (R01627, EC 4.2.1.118). Catalysed by 3-dehydroshikimate dehydratase: Csal_0292.
- L-Lysine <=> Cadaverine. L-Lysine <=> Cadaverine + CO2 (R00462, EC 4.1.1.18). Catalysed by lysine decarboxylase: Csal_1055.
- Cadaverine => N-Hydroxycadaverine. Cadaverine + FADH2 + Oxygen <=> N-Hydroxycadaverine + FAD + H2O (R13598, EC 1.14.13.-). Catalysed by putrescine/cadaverine/1,3-diaminopropane N-hydroxylase: Csal_1054.
- L-Glutamate + L-Cysteine => gamma-L-Glutamyl-L-cysteine. ATP + L-Glutamate + L-Cysteine <=> ADP + Orthophosphate + gamma-L-Glutamyl-L-cysteine (R00894, EC 6.3.2.2). Catalysed by glutamate---cysteine ligase: Csal_2654.
- trans,trans-Farnesyl diphosphate <=> di-trans,poly-cis-Undecaprenyl diphosphate. trans,trans-Farnesyl diphosphate + 8 Isopentenyl diphosphate <=> di-trans,poly-cis-Undecaprenyl diphosphate + 8 Diphosphate (R06447, EC 2.5.1.31). Catalysed by undecaprenyl diphosphate synthase: Csal_0567.
- trans,trans-Farnesyl diphosphate <=> all-trans-Octaprenyl diphosphate. trans,trans-Farnesyl diphosphate + 5 Isopentenyl diphosphate <=> all-trans-Octaprenyl diphosphate + 5 Diphosphate (R09248, EC 2.5.1.90). Catalysed by octaprenyl-diphosphate synthase: Csal_0473.
- Acyl-carrier protein + Malonyl-CoA <=> Malonyl-[acyl-carrier protein]. Malonyl-CoA + Acyl-carrier protein <=> CoA + Malonyl-[acyl-carrier protein] (R01626, EC 2.3.1.39). Catalysed by [acyl-carrier-protein] S-malonyltransferase: Csal_1600.
- Acetyl-CoA <=> Malonyl-CoA. ATP + Acetyl-CoA + HCO3- <=> ADP + Orthophosphate + Malonyl-CoA (R00742, EC 6.4.1.2). Catalysed by acetyl-CoA carboxylase, biotin carboxylase subunit: Csal_2285; acetyl-CoA carboxylase carboxyl transferase subunit alpha: Csal_0579; acetyl-CoA carboxylase carboxyl transferase subunit beta: Csal_1263; acetyl-CoA carboxylase biotin carboxyl carrier protein: Csal_2284.
- Acetaldehyde <=> Acetate. Acetaldehyde + NAD+ + H2O <=> Acetate + NADH + H+ (R00710, EC 1.2.1.3). Catalysed by aldehyde dehydrogenase (NAD+): Csal_1706.
- Acetate <=> Acetyl-CoA. ATP + Acetate + CoA <=> AMP + Diphosphate + Acetyl-CoA (R00235, EC 6.2.1.1). Catalysed by acetyl-CoA synthetase: Csal_0865.
- Propanoyl-CoA + Acetyl-CoA <=> 2-Methylacetoacetyl-CoA. Propanoyl-CoA + Acetyl-CoA <=> CoA + 2-Methylacetoacetyl-CoA (R00927, EC 2.3.1.16). Catalysed by acetyl-CoA acyltransferase: Csal_2392.
- Acetaldehyde <=> Acetate. Acetaldehyde + NADP+ + H2O <=> Acetate + NADPH + H+ (R00711, EC 1.2.1.-). Catalysed by aldehyde dehydrogenase: Csal_2913.
- Malonyl-CoA <=> Dodecanoyl-[acyl-carrier protein]. Malonyl-CoA + Acetyl-CoA <=> Dodecanoyl-[acyl-carrier protein] (R11671). Catalysed by 3-oxoacyl-[acyl-carrier protein] reductase: Csal_0785, Csal_1601, Csal_1758, Csal_2157, Csal_2760; [acyl-carrier-protein] S-malonyltransferase: Csal_1600.
- 4-Hydroxybenzoyl-CoA <=> 4-Hydroxybenzoate. 4-Hydroxybenzoyl-CoA + H2O <=> 4-Hydroxybenzoate + CoA (R01301, EC 3.1.2.23). Catalysed by 4-hydroxybenzoyl-CoA thioesterase: Csal_1849.
- L-Aspartate <=> Oxaloacetate. L-Aspartate + 2-Oxoglutarate <=> Oxaloacetate + L-Glutamate (R00355, EC 2.6.1.1). Catalysed by aspartate aminotransferase: Csal_1034; aspartate aminotransferase: Csal_1320.
- Oxaloacetate <=> Phosphoenolpyruvate. ATP + Oxaloacetate <=> ADP + Phosphoenolpyruvate + CO2 (R00341, EC 4.1.1.49). Catalysed by phosphoenolpyruvate carboxykinase (ATP): Csal_2657.

The pathway described above: Biosynthesis of secondary metabolites - Chromohalobacter israelensis
KEGG pathway csa01110
Class: Pathway map
